One subsystem of TBepimetabat3475Balanced (celawson87/reverseEcology), a genome-scale metabolic model of an organism or community that the file does not name: 16 reactions and 2 genes.

reaction | equation | compartment | EC | gene rule | PMID
anteisoheptadecanoyl-1-acylglycerol-3-phosphate O-acyltransferase | 1-anteisoheptadecanoyl-sn-glycerol 3-phosphate + fa12coa => 1,2-dianteisoheptadecanoyl-sn-glycerol 3-phosphate + CoA | cytoplasm | 2.3.1.51 | kb|g.236063.CDS.688 or kb|g.236063.CDS.73 | -
isohexadecanoyl-1-acylglycerol-3-phosphate O-acyltransferase | 1-isohexadecanoyl-sn-glycerol 3-phosphate + fa6coa => CoA + 1,2-diisohexadecanoyl-sn-glycerol 3-phosphate | cytoplasm | 2.3.1.51 | kb|g.236063.CDS.688 or kb|g.236063.CDS.73 | -
1-octadec-7-enoyl-sn-glycerol 3-phosphate O-acyltransferase (n-C18:1) | 1-octadec-11-enoyl-sn-glycerol 3-phosphate + Octadecenoyl-ACP => ACP + 1,2-dioctadec-11-enoyl-sn-glycerol 3-phosphate | cytoplasm | 2.3.1.51 | kb|g.236063.CDS.688 or kb|g.236063.CDS.73 | -
myristoyl-1-acylglycerol-3-phosphate O-acyltransferase | 1-tetradecanoyl-sn-glycerol 3-phosphate + Myristoyl-CoA => CoA + 1,2-ditetradecanoyl-sn-glycerol 3-phosphate | cytoplasm | 2.3.1.51 | kb|g.236063.CDS.688 or kb|g.236063.CDS.73 | -
1-tetradecanoyl-sn-glycerol 3-phosphate O-acyltransferase (n-C12:0) | Dodecanoyl-ACP + 1-dodecanoyl-sn-glycerol 3-phosphate => ACP + 1,2-didodecanoyl-sn-glycerol 3-phosphate | cytoplasm | 2.3.1.51 | kb|g.236063.CDS.688 or kb|g.236063.CDS.73 | -
isoheptadecanoyl-1-acylglycerol-3-phosphate O-acyltransferase | fa11coa + 1-isoheptadecanoyl-sn-glycerol 3-phosphate => CoA + 1,2-diisoheptadecanoyl-sn-glycerol 3-phosphate | cytoplasm | 2.3.1.51 | kb|g.236063.CDS.688 or kb|g.236063.CDS.73 | -
palmitoyl-1-acylglycerol-3-phosphate O-acyltransferase | Palmitoyl-CoA + 1-hexadecanoyl-sn-glycerol 3-phosphate => CoA + 1,2-dihexadecanoyl-sn-glycerol 3-phosphate | cytoplasm | 2.3.1.51 | kb|g.236063.CDS.688 or kb|g.236063.CDS.73 | -
anteisopentadecanoyl-1-acylglycerol-3-phosphate O-acyltransferase | fa4coa + 1-anteisopentadecanoyl-sn-glycerol 3-phosphate => CoA + 1,2-dianteisopentadecanoyl-sn-glycerol 3-phosphate | cytoplasm | 2.3.1.51 | kb|g.236063.CDS.688 or kb|g.236063.CDS.73 | -
1-hexadecanoyl-sn-glycerol 3-phosphate O-acyltransferase (n-C16:0) | 1-hexadecanoyl-sn-glycerol 3-phosphate + Palmitoyl-ACP => ACP + 1,2-dihexadecanoyl-sn-glycerol 3-phosphate | cytoplasm | 2.3.1.51 | kb|g.236063.CDS.688 or kb|g.236063.CDS.73 | -
isopentadecanoyl-1-acylglycerol-3-phosphate O-acyltransferase | fa3coa + 1-isopentadecanoyl-sn-glycerol 3-phosphate => CoA + 1,2-diisopentadecanoyl-sn-glycerol 3-phosphate | cytoplasm | 2.3.1.51 | kb|g.236063.CDS.688 or kb|g.236063.CDS.73 | -
1-hexadec-7-enoyl-sn-glycerol 3-phosphate O-acyltransferase (n-C16:1) | Hexadecenoyl-ACP + 1-hexadec-9-enoyl-sn-glycerol 3-phosphate => ACP + 1,2-dihexadec-9-enoyl-sn-glycerol 3-phosphate | cytoplasm | 2.3.1.51 | kb|g.236063.CDS.688 or kb|g.236063.CDS.73 | -
1-octadecanoyl-sn-glycerol 3-phosphate O-acyltransferase (n-C18:0) | Octadecanoyl-ACP + 1-octadecanoyl-sn-glycerol 3-phosphate => ACP + 1,2-dioctadecanoyl-sn-glycerol 3-phosphate | cytoplasm | 2.3.1.51 | kb|g.236063.CDS.688 or kb|g.236063.CDS.73 | -
1-tetradec-7-enoyl-sn-glycerol 3-phosphate O-acyltransferase (n-C14:1) | Tetradecenoyl-ACP + 1-tetradec-7-enoyl-sn-glycerol 3-phosphate => ACP + 1,2-ditetradec-7-enoyl-sn-glycerol 3-phosphate | cytoplasm | 2.3.1.51 | kb|g.236063.CDS.688 or kb|g.236063.CDS.73 | -
isotetradecanoyl-1-acylglycerol-3-phosphate O-acyltransferase | fa1coa + 1-isotetradecanoyl-sn-glycerol 3-phosphate => CoA + 1,2-diisotetradecanoyl-sn-glycerol 3-phosphate | cytoplasm | 2.3.1.51 | kb|g.236063.CDS.688 or kb|g.236063.CDS.73 | -
1-tetradecanoyl-sn-glycerol 3-phosphate O-acyltransferase (n-C14:0) | 1-tetradecanoyl-sn-glycerol 3-phosphate + Myristoyl-ACP => ACP + 1,2-ditetradecanoyl-sn-glycerol 3-phosphate | cytoplasm | 2.3.1.51 | kb|g.236063.CDS.688 or kb|g.236063.CDS.73 | -
stearoyl-1-acylglycerol-3-phosphate O-acyltransferase | strcoa + 1-octadecanoyl-sn-glycerol 3-phosphate => CoA + 1,2-dioctadecanoyl-sn-glycerol 3-phosphate | cytoplasm | 2.3.1.51 | kb|g.236063.CDS.688 or kb|g.236063.CDS.73 | -

Genes: kb|g.236063.CDS.688, kb|g.236063.CDS.73

Subsystem: Phosphate metabolism|Glycerolipid and Glycerophospholipid Metabolism in Bacteria